Alanine, aspartate and glutamate metabolism in Bacteroidales bacterium CF
Subsystem of 1400053.0 (lanl/friendlyNets), a genome-scale metabolic model of Bacteroidales bacterium CF. It holds 15 reactions and 20 genes.
The model file names no subsystems; reactions are grouped by the subsystem or pathway that their identifiers have in BiGG, VMH, KEGG or MetaCyc, so a group may be only a fragment of its pathway.

1. Carbon-dioxide:ammonia ligase (ADP-forming,carbamate-phosphorylating), EC 6.3.4.16, 6.3.4.16-
   H2O + 2 ATP + CO2 + NH3 => 2 ADP + Phosphate + 3 H+ + Carbamoylphosphate  (cytosol)
   Genes: AGY53386.1

2. (S)-1-pyrroline-5-carboxylate:NADP+ oxidoreductase, EC 1.5.1.12
   2 H2O + NADP + 1-Pyrroline-5-carboxylate <=> NADPH + L-Glutamate + H+  (cytosol)
   Genes: AGY53718.1

3. L-Glutamate:ammonia ligase (ADP-forming), EC 6.3.1.2
   ATP + NH3 + L-Glutamate => ADP + Phosphate + L-Glutamine + H+  (cytosol)
   Genes: AGY53951.1 or AGY53102.1

4. L-Glutamine amidohydrolase, EC 3.5.1.2, 3.5.1.38, 6.3.5.4
   H2O + L-Glutamine => NH3 + L-Glutamate  (cytosol)
   Genes: AGY53201.1 or AGY53682.1 or AGY53681.1

5. L-Glutamate:NADP+ oxidoreductase (deaminating), EC 1.4.1.3, 1.4.1.4
   H2O + NADP + L-Glutamate <=> NADPH + NH3 + 2-Oxoglutarate + H+  (cytosol)
   Genes: AGY54176.1 or AGY54283.1 or AGY53344.1

6. L-Aspartate:2-oxoglutarate aminotransferase, EC 2.6.1.1
   2-Oxoglutarate + L-Aspartate <=> L-Glutamate + Oxaloacetate  (cytosol)
   Genes: AGY53990.1 or AGY53282.1 or AGY53282.1 or AGY53953.1

7. L-Glutamate:NADP+ oxidoreductase (transaminating), EC 1.4.1.13
   NADP + 2 L-Glutamate <=> NADPH + 2-Oxoglutarate + L-Glutamine + H+  (cytosol)
   Genes: AGY54283.1 or AGY53344.1

8. L-glutamine:D-fructose-6-phosphate isomerase (deaminating), EC 2.6.1.16
   L-Glutamine + 6-O-phosphonato-beta-D-fructofuranose => L-Glutamate + D-Glucosamine phosphate  (cytosol)

9. L-Aspartic acid:oxygen oxidoreductase (deaminating), EC 1.4.3.16, 1.4.3.2
   O2 + H2O + L-Aspartate => NH3 + H2O2 + Oxaloacetate  (cytosol)
   Genes: AGY52990.1

10. 2-(Nomega-L-arginino)succinate arginine-lyase (fumarate-forming), EC 4.3.2.1
   L-Argininosuccinate <=> L-Arginine + Fumarate  (cytosol)
   Genes: AGY53066.1

11. L-Aspartate ammonia-lyase, EC 3.5.1.38, 4.3.1.1
   L-Aspartate <=> NH3 + Fumarate  (cytosol)
   Genes: AGY52746.1

12. L-Aspartate:ammonia ligase (AMP-forming), EC 6.3.1.1, 6.3.5.4
   ATP + NH3 + L-Aspartate => L-Asparagine + PPi + AMP + 2 H+  (cytosol)
   Genes: AGY52878.1

13. L-Asparagine amidohydrolase, EC 3.5.1.1, 3.5.1.38
   H2O + L-Asparagine => NH3 + L-Aspartate  (cytosol)
   Genes: AGY53118.1

14. aspartate racemase, EC 5.1.1.13
   L-Aspartate <=> D-Aspartate  (cytosol)
   Genes: AGY53297.1

15. L-Citrulline:L-aspartate ligase (AMP-forming), EC 6.3.4.5
   ATP + L-Aspartate + Citrulline => PPi + AMP + 2 H+ + L-Argininosuccinate  (cytosol)
   Genes: AGY53060.1

Genes: AGY52990.1, AGY53066.1, AGY52878.1, AGY53297.1, AGY53951.1, AGY53102.1, AGY53386.1, AGY53201.1, AGY53682.1, AGY53681.1, AGY54176.1, AGY54283.1, AGY53344.1, AGY53990.1, AGY53282.1, AGY53953.1, AGY53060.1, AGY53118.1, AGY52746.1, AGY53718.1